Pathway: Butanoate metabolism - Halomonas sp. KO116
KEGG pathway hak00650
Organism: Halomonas sp. KO116 (Prokaryotes > Bacteria > other Gammaproteobacteria > Halomonas)
The steps and any description are KEGG's general ones. This genome's genes are matched to them by orthology.
Class: Metabolism > Carbohydrate metabolism

[GABA (gamma-Aminobutyrate) shunt (module M00027, partly present)]
(1) L-Glutamate => 4-Aminobutanoate. Reaction R00261. No gene is listed for this step.
(2) 4-Aminobutanoate <=> Succinate semialdehyde. 4-Aminobutanoate + 2-Oxoglutarate <=> Succinate semialdehyde + L-Glutamate (R01648, EC 2.6.1.19). Catalysed by 4-aminobutyrate aminotransferase / (S)-3-amino-2-methylpropionate transaminase / 5-aminovalerate transaminase: KO116_00657, KO116_03605.
(3) Succinate semialdehyde => Succinate. Succinate semialdehyde + NAD+ + H2O <=> Succinate + NADH + H+ (R00713, EC 1.2.1.16). Catalysed by succinate-semialdehyde dehydrogenase / glutarate-semialdehyde dehydrogenase: KO116_00656, KO116_01341, KO116_01526, KO116_02419, KO116_03078. Alternatively: Succinate semialdehyde + NADP+ + H2O <=> Succinate + NADPH + H+ (R00714, EC 1.2.1.16, 1.2.1.79). Catalysed by succinate-semialdehyde dehydrogenase / glutarate-semialdehyde dehydrogenase: KO116_00656, KO116_01341, KO116_01526, KO116_02419, KO116_03078.

[Ketone body biosynthesis, acetyl-CoA => acetoacetate/3-hydroxybutyrate/acetone (module M00088, partly present)]
(1) Acetyl-CoA <=> Acetoacetyl-CoA. 2 Acetyl-CoA <=> CoA + Acetoacetyl-CoA (R00238, EC 2.3.1.9). Catalysed by acetyl-CoA C-acetyltransferase: KO116_00185, KO116_01745, KO116_03996, KO116_P100008.
(2) Acetoacetyl-CoA + Acetyl-CoA => (S)-3-Hydroxy-3-methylglutaryl-CoA. Reaction R01978. No gene is listed for this step.
(3) (S)-3-Hydroxy-3-methylglutaryl-CoA => Acetoacetate + Acetyl-CoA. (S)-3-Hydroxy-3-methylglutaryl-CoA <=> Acetyl-CoA + Acetoacetate (R01360, EC 4.1.3.4). Catalysed by hydroxymethylglutaryl-CoA lyase: KO116_00796, KO116_00812, KO116_02565.
(4) Acetoacetate <=> (R)-3-Hydroxybutanoate. (R)-3-Hydroxybutanoate + NAD+ <=> Acetoacetate + NADH + H+ (R01361, EC 1.1.1.30). Catalysed by 3-hydroxybutyrate dehydrogenase: KO116_02290.
(5) From the product of step 3: Acetoacetate => Acetone. Reaction R01366. No gene is listed for this step.

[Further reactions]
Acetoacetate <=> Acetoacetyl-CoA. Succinyl-CoA + Acetoacetate <=> Succinate + Acetoacetyl-CoA (R00410, EC 2.8.3.5). Catalysed by 3-oxoacid CoA-transferase subunit A: KO116_02295; 3-oxoacid CoA-transferase subunit B: KO116_02294.
Succinate <=> Fumarate. Quinone + Succinate <=> Hydroquinone + Fumarate (R02164, EC 1.3.5.1). Catalysed by succinate dehydrogenase flavoprotein subunit: KO116_03168; succinate dehydrogenase iron-sulfur subunit: KO116_03167; succinate dehydrogenase cytochrome b subunit: KO116_03170; succinate dehydrogenase membrane anchor subunit: KO116_03169; succinate dehydrogenase flavoprotein subunit: KO116_00677; succinate dehydrogenase iron-sulfur subunit: KO116_00678; succinate dehydrogenase subunit C: KO116_00679; succinate dehydrogenase subunit D: KO116_00680.
(R)-Malate <=> Pyruvate. (R)-Malate + NAD+ <=> Pyruvate + CO2 + NADH + H+ (R00215, EC 1.1.1.83). Catalysed by tartrate dehydrogenase/decarboxylase / D-malate dehydrogenase: KO116_01616.
Pyruvate => (S)-2-Acetolactate. (S)-2-Acetolactate + CO2 <=> 2 Pyruvate (R00226, EC 2.2.1.6). Catalysed by acetolactate synthase I/II/III large subunit: KO116_00461, KO116_00808, KO116_00926; acetolactate synthase I/III small subunit: KO116_00927.
(R)-Acetoin <=> (R,R)-Butane-2,3-diol. (R,R)-Butane-2,3-diol + NAD+ <=> (R)-Acetoin + NADH + H+ (R02946, EC 1.1.1.4). Catalysed by (R,R)-butanediol dehydrogenase / meso-butanediol dehydrogenase / diacetyl reductase: KO116_01890; meso-butanediol dehydrogenase / (S,S)-butanediol dehydrogenase / diacetyl reductase: KO116_02891.
Diacetyl => (R)-Acetoin. (R)-Acetoin + NAD+ <=> Diacetyl + NADH + H+ (R02855, EC 1.1.1.303). Catalysed by (R,R)-butanediol dehydrogenase / meso-butanediol dehydrogenase / diacetyl reductase: KO116_01890; meso-butanediol dehydrogenase / (S,S)-butanediol dehydrogenase / diacetyl reductase: KO116_02891.
Diacetyl => (S)-Acetoin. Diacetyl + NADH + H+ <=> (S)-Acetoin + NAD+ (R09078, EC 1.1.1.304). Catalysed by meso-butanediol dehydrogenase / (S,S)-butanediol dehydrogenase / diacetyl reductase: KO116_02891.
(S)-Acetoin <=> (S,S)-Butane-2,3-diol. (S,S)-Butane-2,3-diol + NAD+ <=> (S)-Acetoin + NADH + H+ (R03707, EC 1.1.1.76). Catalysed by meso-butanediol dehydrogenase / (S,S)-butanediol dehydrogenase / diacetyl reductase: KO116_02891.
Crotonoyl-CoA => Butanoyl-CoA. Butanoyl-CoA + NAD+ <=> Crotonoyl-CoA + NADH + H+ (R01171, EC 1.3.1.44). Catalysed by enoyl-[acyl-carrier protein] reductase / trans-2-enoyl-CoA reductase (NAD+): KO116_01378.
Crotonoyl-CoA <=> (S)-3-Hydroxybutanoyl-CoA. (S)-3-Hydroxybutanoyl-CoA <=> Crotonoyl-CoA + H2O (R03026, EC 4.2.1.150, 4.2.1.17). Catalysed by short-chain-enoyl-CoA hydratase: KO116_01122, KO116_03231, KO116_P200055; 3-hydroxyacyl-CoA dehydrogenase / enoyl-CoA hydratase / 3-hydroxybutyryl-CoA epimerase / enoyl-CoA isomerase: KO116_01769.
(S)-3-Hydroxybutanoyl-CoA <=> Acetoacetyl-CoA. (S)-3-Hydroxybutanoyl-CoA + NAD+ <=> Acetoacetyl-CoA + NADH + H+ (R01975, EC 1.1.1.35). Catalysed by 3-hydroxyacyl-CoA dehydrogenase / enoyl-CoA hydratase / 3-hydroxybutyryl-CoA epimerase / enoyl-CoA isomerase: KO116_01769; 3-hydroxyacyl-CoA dehydrogenase: KO116_02128.
(S)-3-Hydroxybutanoyl-CoA <=> Acetoacetyl-CoA. (S)-3-Hydroxybutanoyl-CoA + NADP+ <=> Acetoacetyl-CoA + NADPH + H+ (R01976, EC 1.1.1.157). Catalysed by 3-hydroxybutyryl-CoA dehydrogenase: KO116_00151, KO116_00218, KO116_00498, KO116_02117, KO116_03232, KO116_P200054.
(S)-3-Hydroxybutanoyl-CoA <=> (R)-3-Hydroxybutanoyl-CoA (R03276, EC 5.1.2.3). Catalysed by 3-hydroxyacyl-CoA dehydrogenase / enoyl-CoA hydratase / 3-hydroxybutyryl-CoA epimerase / enoyl-CoA isomerase: KO116_01769.
(R)-3-Hydroxybutanoyl-CoA <=> Acetoacetyl-CoA. (R)-3-Hydroxybutanoyl-CoA + NADP+ <=> Acetoacetyl-CoA + NADPH + H+ (R01977, EC 1.1.1.36). Catalysed by acetoacetyl-CoA reductase: KO116_03287, KO116_03854.
(R)-3-Hydroxybutanoyl-CoA <=> Poly-beta-hydroxybutyrate. n (R)-3-Hydroxybutanoyl-CoA <=> Poly-beta-hydroxybutyrate + n CoA (R04254, EC 2.3.1.304). Catalysed by poly[(R)-3-hydroxyalkanoate] polymerase subunit PhaC: KO116_01691, KO116_02442, KO116_P100009.
(R)-3-((R)-3-Hydroxybutanoyloxy)butanoate <=> (R)-3-Hydroxybutanoate. (R)-3-((R)-3-Hydroxybutanoyloxy)butanoate + H2O <=> 2 (R)-3-Hydroxybutanoate (R00048, EC 3.1.1.22). Catalysed by hydroxybutyrate-dimer hydrolase: KO116_03014.
4-Hydroxybutanoic acid <=> Succinate semialdehyde. 4-Hydroxybutanoic acid + NAD+ <=> Succinate semialdehyde + NADH + H+ (R01644, EC 1.1.1.61). Catalysed by 4-hydroxybutyrate dehydrogenase: KO116_02309.
2-Hydroxyglutarate <=> 2-Hydroxyglutaryl-CoA. Acetyl-CoA + 2-Hydroxyglutarate <=> Acetate + 2-Hydroxyglutaryl-CoA (R04000, EC 2.8.3.12). Catalysed by glutaconate CoA-transferase, subunit A: KO116_00161; glutaconate CoA-transferase, subunit B: KO116_00162.
Glutaconyl-1-CoA => Crotonoyl-CoA. Glutaconyl-1-CoA <=> Crotonoyl-CoA + CO2 (R03028, EC 1.3.8.6, 7.2.4.5). Catalysed by carboxybiotin decarboxylase: KO116_03571.
meso-2,3-Butanediol <=> (S)-Acetoin. meso-2,3-Butanediol + NAD+ <=> (S)-Acetoin + NADH + H+ (R10504, EC 1.1.1.-). Catalysed by (R,R)-butanediol dehydrogenase / meso-butanediol dehydrogenase / diacetyl reductase: KO116_01890.
meso-2,3-Butanediol <=> (R)-Acetoin. meso-2,3-Butanediol + NAD+ <=> (R)-Acetoin + NADH + H+ (R10505, EC 1.1.1.-). Catalysed by meso-butanediol dehydrogenase / (S,S)-butanediol dehydrogenase / diacetyl reductase: KO116_02891.

[Compounds on the reference map, across all species]
Pyruvate; Acetyl-CoA; L-Glutamate; 2-Oxoglutarate; Succinate; Succinyl-CoA; Fumarate; Methanol; Butanoyl-CoA; Acetoacetate; Acetone; Succinate semialdehyde; Butanoic acid; Acetoacetyl-CoA; 4-Aminobutanoate; (S)-3-Hydroxy-3-methylglutaryl-CoA; (R)-Malate; Diacetyl; (R)-Acetoin; Crotonoyl-CoA; 4-Hydroxybutanoic acid; (R)-3-Hydroxybutanoate; (S)-3-Hydroxybutanoyl-CoA; Maleic acid; Butanal; (S)-Acetoin; Propan-2-ol; Vinylacetyl-CoA; Glutaconyl-1-CoA; Butanoylphosphate; 2-Hydroxyglutarate; (R,R)-Butane-2,3-diol; (S,S)-Butane-2,3-diol; 2-Hydroxyglutaryl-CoA; (R)-3-Hydroxybutanoyl-CoA; (R)-3-((R)-3-Hydroxybutanoyloxy)butanoate; (S)-2-Acetolactate; 1-Butanol; Poly-beta-hydroxybutyrate; 3-Butynoate; 3-Butyn-1-al; 3-Butyn-1-ol; 4-Hydroxybutyryl-CoA; Methyl acetate; meso-2,3-Butanediol; Propane; Butane

[Related pathways]
Glycolysis / Gluconeogenesis; Citrate cycle (TCA cycle); Alanine, aspartate and glutamate metabolism; Arginine and proline metabolism; Pyruvate metabolism; Vitamin B6 metabolism
